Pathway: Metabolic pathways - Salvia splendens (scarlet sage) (part 4 of 15)
KEGG pathway sspl01100
Organism: Salvia splendens (scarlet sage) (Eukaryotes > Plants > Eudicots > Mint family)
Projected from a reference pathway through KEGG orthologs, so not all of it need apply to this organism.

Lysine biosynthesis, DAP aminotransferase pathway, aspartate => lysine (module M00527, complete in this genome):
Step 2: 4-Phospho-L-aspartate <=> L-Aspartate 4-semialdehyde. Reaction R02291 (121755533, 121759757, 121769342, 121772422), as in step 2 of module M00017.
Step 3: L-Aspartate 4-semialdehyde <=> (2S,4S)-4-Hydroxy-2,3,4,5-tetrahydrodipicolinate. L-Aspartate 4-semialdehyde + Pyruvate <=> (2S,4S)-4-Hydroxy-2,3,4,5-tetrahydrodipicolinate + H2O (R10147, EC 4.3.3.7). Catalysed by 4-hydroxy-tetrahydrodipicolinate synthase: 121741944, 121743311, 121746401, 121788106, 121789012.
Step 4: (2S,4S)-4-Hydroxy-2,3,4,5-tetrahydrodipicolinate <=> 2,3,4,5-Tetrahydrodipicolinate. 2,3,4,5-Tetrahydrodipicolinate + NAD+ + H2O <=> (2S,4S)-4-Hydroxy-2,3,4,5-tetrahydrodipicolinate + NADH + H+ (R04198, EC 1.17.1.8). Catalysed by 4-hydroxy-tetrahydrodipicolinate reductase: 121742519, 121745349, 121773520, 121775827, 121790186. Alternatively: 2,3,4,5-Tetrahydrodipicolinate + NADP+ + H2O <=> (2S,4S)-4-Hydroxy-2,3,4,5-tetrahydrodipicolinate + NADPH + H+ (R04199, EC 1.17.1.8). Catalysed by 4-hydroxy-tetrahydrodipicolinate reductase: 121742519, 121745349, 121773520, 121775827, 121790186.
Step 5: 2,3,4,5-Tetrahydrodipicolinate <=> LL-2,6-Diaminoheptanedioate. LL-2,6-Diaminoheptanedioate + 2-Oxoglutarate <=> 2,3,4,5-Tetrahydrodipicolinate + L-Glutamate + H2O (R07613, EC 2.6.1.83). Catalysed by LL-diaminopimelate aminotransferase: 121744198, 121754005, 121759022, 121805320, 121811621.
Step 6: LL-2,6-Diaminoheptanedioate <=> meso-2,6-Diaminoheptanedioate (R02735, EC 5.1.1.7). Catalysed by diaminopimelate epimerase: 121749662, 121787390, 121792890, 121801643.
Step 7: meso-2,6-Diaminoheptanedioate <=> L-Lysine. meso-2,6-Diaminoheptanedioate <=> L-Lysine + CO2 (R00451, EC 4.1.1.20). Catalysed by diaminopimelate decarboxylase: 121742076, 121745157, 121787959.

Deoxyribonucleotide biosynthesis, ADP/GDP/CDP/UDP => dATP/dGTP/dCTP/dUTP (module M00053, complete in this genome):
Step 1: ADP <=> dADP. dADP + Thioredoxin disulfide + H2O <=> Thioredoxin + ADP (R02017, EC 1.17.4.1). Catalysed by ribonucleoside-diphosphate reductase subunit M1: 121775503, 121777994; ribonucleoside-diphosphate reductase subunit M2: 121746629, 121750937, 121768355, 121772541, 121780815.
Step 2: dADP <=> dATP. ATP + dADP <=> ADP + dATP (R01137, EC 2.7.4.6). Catalysed by nucleoside-diphosphate kinase: 121752057, 121764758, 121767793, 121771139, 121774668, 121777768, 121780223, 121780561, 121782968, 121785406, 121788084, 121792598.
Step 3: New starting compound: GDP <=> dGDP. dGDP + Thioredoxin disulfide + H2O <=> GDP + Thioredoxin (R02019, EC 1.17.4.1). Catalysed by ribonucleoside-diphosphate reductase subunit M1: 121775503, 121777994; ribonucleoside-diphosphate reductase subunit M2: 121746629, 121750937, 121768355, 121772541, 121780815.
Step 4: dGDP <=> dGTP. ATP + dGDP <=> ADP + dGTP (R01857, EC 2.7.4.6). Catalysed by nucleoside-diphosphate kinase: 121752057, 121764758, 121767793, 121771139, 121774668, 121777768, 121780223, 121780561, 121782968, 121785406, 121788084, 121792598.
Step 5: New starting compound: CDP <=> dCDP. dCDP + Thioredoxin disulfide + H2O <=> Thioredoxin + CDP (R02024, EC 1.17.4.1). Catalysed by ribonucleoside-diphosphate reductase subunit M1: 121775503, 121777994; ribonucleoside-diphosphate reductase subunit M2: 121746629, 121750937, 121768355, 121772541, 121780815.
Step 6: dCDP <=> dCTP. ATP + dCDP <=> ADP + dCTP (R02326, EC 2.7.4.6). Catalysed by nucleoside-diphosphate kinase: 121752057, 121764758, 121767793, 121771139, 121774668, 121777768, 121780223, 121780561, 121782968, 121785406, 121788084, 121792598.
Step 7: New starting compound: UDP <=> dUDP. dUDP + Thioredoxin disulfide + H2O <=> Thioredoxin + UDP (R02018, EC 1.17.4.1). Catalysed by ribonucleoside-diphosphate reductase subunit M1: 121775503, 121777994; ribonucleoside-diphosphate reductase subunit M2: 121746629, 121750937, 121768355, 121772541, 121780815.
Step 8: dUDP <=> dUTP. ATP + dUDP <=> ADP + dUTP (R02331, EC 2.7.4.6). Catalysed by nucleoside-diphosphate kinase: 121752057, 121764758, 121767793, 121771139, 121774668, 121777768, 121780223, 121780561, 121782968, 121785406, 121788084, 121792598.

Citrate cycle, first carbon oxidation, oxaloacetate => 2-oxoglutarate (module M00010, complete in this genome):
Step 1: Oxaloacetate + Acetyl-CoA <=> Citrate. Citrate + CoA <=> Acetyl-CoA + H2O + Oxaloacetate (R00351, EC 2.3.3.1). Catalysed by citrate synthase: 121756534, 121759346, 121777656, 121804813, 121805111, 121808545, 121809548.
Step 2: Citrate <=> Isocitrate. Citrate <=> cis-Aconitate + H2O (R01325, EC 4.2.1.3). Catalysed by aconitate hydratase: 121743720, 121755180, 121758955, 121773951, 121777160. Then: Isocitrate <=> cis-Aconitate + H2O (R01900, EC 4.2.1.3). Catalysed by aconitate hydratase: 121743720, 121755180, 121758955, 121773951, 121777160. Alternatively: Citrate <=> Isocitrate (R01324, EC 4.2.1.3). Catalysed by aconitate hydratase: 121743720, 121755180, 121758955, 121773951, 121777160.
Step 3: Isocitrate <=> 2-Oxoglutarate. Isocitrate + NADP+ <=> Oxalosuccinate + NADPH + H+ (R01899, EC 1.1.1.42). Catalysed by isocitrate dehydrogenase: 121775010, 121776039, 121785417, 121786168, 121805309, 121806198. Then: Oxalosuccinate <=> 2-Oxoglutarate + CO2 (R00268, EC 1.1.1.42). Catalysed by isocitrate dehydrogenase: 121775010, 121776039, 121785417, 121786168, 121805309, 121806198. Alternatively: Isocitrate + NADP+ <=> 2-Oxoglutarate + CO2 + NADPH + H+ (R00267, EC 1.1.1.42). Catalysed by isocitrate dehydrogenase: 121775010, 121776039, 121785417, 121786168, 121805309, 121806198. Alternatively: Isocitrate + NAD+ <=> 2-Oxoglutarate + CO2 + NADH + H+ (R00709, EC 1.1.1.41). Catalysed by isocitrate dehydrogenase (NAD+): 121747099, 121748445, 121748542, 121752154, 121762373, 121762622, 121765549, 121787610, 121787635.

Ascorbate biosynthesis, plants, fructose-6P => ascorbate (module M00114, complete in this genome):
Step 1: D-Fructose 6-phosphate <=> D-Mannose 6-phosphate. D-Mannose 6-phosphate <=> D-Fructose 6-phosphate (R00772, EC 5.3.1.8). Catalysed by mannose-6-phosphate isomerase: 121747893, 121774024, 121777498, 121786082, 121789287.
Step 2: D-Mannose 6-phosphate <=> D-Mannose 1-phosphate (R01818, EC 5.4.2.8). Catalysed by phosphomannomutase: 121762691, 121765851, 121786351.
Step 3: D-Mannose 1-phosphate <=> GDP-mannose. GTP + D-Mannose 1-phosphate <=> Diphosphate + GDP-mannose (R00885, EC 2.7.7.13). Catalysed by mannose-1-phosphate guanylyltransferase: 121743998, 121760250, 121763902, 121767132, 121772238, 121773573, 121776143, 121790459, 121794962, 121797966, 121804657, 121808622.
Step 4: GDP-mannose <=> GDP-L-galactose (R00889, EC 5.1.3.18). Catalysed by GDP-D-mannose 3', 5'-epimerase: 121773719, 121777196, 121777197, 121806859.
Step 5: GDP-L-galactose <=> beta-L-Galactose 1-phosphate. GDP-L-galactose + D-Mannose 1-phosphate <=> beta-L-Galactose 1-phosphate + GDP-mannose (R07678, EC 2.7.7.69). Catalysed by GDP-L-galactose phosphorylase: 121755827, 121759063, 121773226, 121775762, 121783267, 121787388.
Step 6: beta-L-Galactose 1-phosphate <=> L-Galactose. beta-L-Galactose 1-phosphate + H2O <=> L-Galactose + Orthophosphate (R07674, EC 3.1.3.93). Catalysed by inositol-phosphate phosphatase / L-galactose 1-phosphate phosphatase: 121773348, 121777073, 121788306, 121789369, 121804509; inositol-phosphate phosphatase / L-galactose 1-phosphate phosphatase / histidinol-phosphatase: 121749700, 121753114.
Step 7: L-Galactose <=> L-Galactono-1,4-lactone. L-Galactose + NAD+ <=> L-Galactono-1,4-lactone + NADH + H+ (R07675, EC 1.1.1.316). Catalysed by L-galactose dehydrogenase: 121805512, 121809633.
Step 8: L-Galactono-1,4-lactone <=> Ascorbate. L-Galactono-1,4-lactone + 2 Ferricytochrome c <=> Ascorbate + 2 Ferrocytochrome c + 2 H+ (R00640, EC 1.3.2.3). Catalysed by L-galactono-1,4-lactone dehydrogenase: 121749499, 121753111.

Gibberellin A4/A1 biosynthesis, plants, GA12/GA53 => GA4/GA1 (module M00928, complete in this genome):
Step 1: Gibberellin A12 <=> Gibberellin A15 open lactone. Gibberellin A12 + 2-Oxoglutarate + Oxygen <=> Gibberellin A15 open lactone + Succinate + CO2 (R06322, EC 1.14.11.12). Catalysed by gibberellin-44 dioxygenase: 121748429, 121752542, 121765660, 121778118, 121778841, 121781994, 121790524, 121793850, 121798271, 121798276, 121799970, 121803024.
Step 2: Gibberellin A15 open lactone <=> Gibberellin A24. Gibberellin A15 open lactone + 2-Oxoglutarate + Oxygen <=> Gibberellin A24 + Succinate + CO2 + H2O (R06323, EC 1.14.11.12). Catalysed by gibberellin-44 dioxygenase: 121748429, 121752542, 121765660, 121778118, 121778841, 121781994, 121790524, 121793850, 121798271, 121798276, 121799970, 121803024.
Step 3: Gibberellin A24 <=> Gibberellin A9. Gibberellin A24 <=> Gibberellin A9 + CO2 (R06326, EC 1.14.11.12). Catalysed by gibberellin-44 dioxygenase: 121748429, 121752542, 121765660, 121778118, 121778841, 121781994, 121790524, 121793850, 121798271, 121798276, 121799970, 121803024.
Step 4: Gibberellin A9 <=> Gibberellin A4. Gibberellin A9 + 2-Oxoglutarate + Oxygen <=> Gibberellin A4 + Succinate + CO2 (R06336, EC 1.14.11.15). Catalysed by gibberellin 3beta-dioxygenase: 121751667, 121761910, 121765251, 121784502, 121795114, 121798699.
Step 5: New starting compound: Gibberellin A53 <=> Gibberellin A44 diacid. Gibberellin A53 + 2-Oxoglutarate + Oxygen <=> Gibberellin A44 diacid + Succinate + CO2 (R05097, EC 1.14.11.12). Catalysed by gibberellin-44 dioxygenase: 121748429, 121752542, 121765660, 121778118, 121778841, 121781994, 121790524, 121793850, 121798271, 121798276, 121799970, 121803024.
Step 6: Gibberellin A44 diacid <=> Gibberellin A19. Gibberellin A44 diacid + 2-Oxoglutarate + Oxygen <=> Gibberellin A19 + Succinate + CO2 + H2O (R03806, EC 1.14.11.12). Catalysed by gibberellin-44 dioxygenase: 121748429, 121752542, 121765660, 121778118, 121778841, 121781994, 121790524, 121793850, 121798271, 121798276, 121799970, 121803024.
Step 7: Gibberellin A19 <=> Gibberellin A20. Gibberellin A19 + 2 2-Oxoglutarate + 2 Oxygen <=> Gibberellin A20 + 3 CO2 + 2 Succinate + H2O (R03807, EC 1.14.11.12). Catalysed by gibberellin-44 dioxygenase: 121748429, 121752542, 121765660, 121778118, 121778841, 121781994, 121790524, 121793850, 121798271, 121798276, 121799970, 121803024.
Step 8: Gibberellin A20 <=> Gibberellin A1. Gibberellin A20 + 2-Oxoglutarate + Oxygen <=> Gibberellin A1 + Succinate + CO2 (R03009, EC 1.14.11.15). Catalysed by gibberellin 3beta-dioxygenase: 121751667, 121761910, 121765251, 121784502, 121795114, 121798699.

Shikimate pathway, phosphoenolpyruvate + erythrose-4P => chorismate (module M00022, complete in this genome):
Step 1: Phosphoenolpyruvate + D-Erythrose 4-phosphate <=> 2-Dehydro-3-deoxy-D-arabino-heptonate 7-phosphate. Phosphoenolpyruvate + D-Erythrose 4-phosphate + H2O <=> 2-Dehydro-3-deoxy-D-arabino-heptonate 7-phosphate + Orthophosphate (R01826, EC 2.5.1.54). Catalysed by 3-deoxy-7-phosphoheptulonate synthase: 121742166, 121744448, 121762744, 121763774, 121785114, 121786006, 121787907.
Step 2: 2-Dehydro-3-deoxy-D-arabino-heptonate 7-phosphate <=> 3-Dehydroquinate. 2-Dehydro-3-deoxy-D-arabino-heptonate 7-phosphate <=> 3-Dehydroquinate + Orthophosphate (R03083, EC 4.2.3.4). Catalysed by 3-dehydroquinate synthase: 121773959, 121777354.
Step 3: 3-Dehydroquinate <=> 3-Dehydroshikimate. 3-Dehydroquinate <=> 3-Dehydroshikimate + H2O (R03084, EC 4.2.1.10). Catalysed by 3-dehydroquinate dehydratase / shikimate dehydrogenase: 121767314, 121770871, 121802367, 121810875.
Step 4: 3-Dehydroshikimate <=> Shikimate. Shikimate + NADP+ <=> 3-Dehydroshikimate + NADPH + H+ (R02413, EC 1.1.1.25). Catalysed by 3-dehydroquinate dehydratase / shikimate dehydrogenase: 121767314, 121770871, 121802367, 121810875.
Step 5: Shikimate <=> Shikimate 3-phosphate. ATP + Shikimate <=> ADP + Shikimate 3-phosphate (R02412, EC 2.7.1.71). Catalysed by shikimate kinase: 121769051, 121772516.
Step 6: Shikimate 3-phosphate <=> 5-O-(1-Carboxyvinyl)-3-phosphoshikimate. Phosphoenolpyruvate + Shikimate 3-phosphate <=> Orthophosphate + 5-O-(1-Carboxyvinyl)-3-phosphoshikimate (R03460, EC 2.5.1.19). Catalysed by 3-phosphoshikimate 1-carboxyvinyltransferase: 121784586, 121799509, 121809321.
Step 7: 5-O-(1-Carboxyvinyl)-3-phosphoshikimate <=> Chorismate. 5-O-(1-Carboxyvinyl)-3-phosphoshikimate <=> Chorismate + Orthophosphate (R01714, EC 4.2.3.5). Catalysed by chorismate synthase: 121760065, 121763342.

Castasterone biosynthesis, plants, campesterol => castasterone (module M00371, complete in this genome):
Step 1: Campesterol <=> 22alpha-Hydroxy-campesterol. Campesterol + Oxygen + [Reduced NADPH---hemoprotein reductase] <=> 22alpha-Hydroxy-campesterol + [Oxidized NADPH---hemoprotein reductase] + H2O (R07445, EC 1.14.14.178). Catalysed by steroid 22S-hydroxylase: 121767277, 121772586; steroid 22S-hydroxylase: 121774314, 121802385, 121806412, 121809027.
Step 2: 22alpha-Hydroxy-campesterol <=> (22S)-22-Hydroxycampest-4-en-3-one. 22alpha-Hydroxy-campesterol + [Reduced NADPH---hemoprotein reductase] + Oxygen <=> (22S)-22-Hydroxycampest-4-en-3-one + [Oxidized NADPH---hemoprotein reductase] + 2 H2O (R07446, EC 1.14.19.79). Catalysed by 3beta,22alpha-dihydroxysteroid 3-dehydrogenase: 121773410, 121776177, 121796729.
Step 3: (22S)-22-Hydroxycampest-4-en-3-one <=> 22alpha-Hydroxy-5alpha-campestan-3-one. (22S)-22-Hydroxycampest-4-en-3-one + NADPH + H+ <=> 22alpha-Hydroxy-5alpha-campestan-3-one + NADP+ (R07447, EC 1.3.1.22). Catalysed by steroid 5-alpha-reductase: 121805998.
Step 4: 22alpha-Hydroxy-5alpha-campestan-3-one <=> 3-Dehydro-6-deoxoteasterone. 22alpha-Hydroxy-5alpha-campestan-3-one + [Reduced NADPH---hemoprotein reductase] + Oxygen <=> 3-Dehydro-6-deoxoteasterone + [Oxidized NADPH---hemoprotein reductase] + H2O (R07791, EC 1.14.14.147). Catalysed by 3-epi-6-deoxocathasterone 23-monooxygenase: 121768407, 121771701; 3-epi-6-deoxocathasterone 23-monooxygenase: 121767418, 121771730.
Step 5: 3-Dehydro-6-deoxoteasterone <=> 6-Deoxotyphasterol. Reaction R07473. No gene is listed for this step.
Step 6: 6-Deoxotyphasterol <=> 6-Deoxocastasterone. 6-Deoxotyphasterol + NADPH + H+ + Oxygen <=> 6-Deoxocastasterone + NADP+ + H2O (R07474, EC 1.14.-.-). Catalysed by typhasterol/6-deoxotyphasterol 2alpha-hydroxylase: 121769429, 121769963, 121770880, 121794165.
Step 7: 6-Deoxocastasterone <=> 6alpha-Hydroxycastasterone. 6-Deoxocastasterone + Oxygen + [Reduced NADPH---hemoprotein reductase] <=> 6alpha-Hydroxycastasterone + H2O + [Oxidized NADPH---hemoprotein reductase] (R07450, EC 1.14.14.179). Catalysed by brassinosteroid 6-oxygenase: 121754265, 121755396, 121767430, 121770076.
Step 8: 6alpha-Hydroxycastasterone <=> Castasterone. 6alpha-Hydroxycastasterone + Oxygen + [Reduced NADPH---hemoprotein reductase] <=> Castasterone + 2 H2O + [Oxidized NADPH---hemoprotein reductase] (R07451, EC 1.14.14.179). Catalysed by brassinosteroid 6-oxygenase: 121754265, 121755396, 121767430, 121770076.

C5 isoprenoid biosynthesis, mevalonate pathway (module M00095, complete in this genome):
Step 1: Acetyl-CoA <=> Acetoacetyl-CoA. Reaction R00238 (121741941, 121744984, 121753586, 121758207, 121776322, 121794487, 121797446, 121799719, 121801304, 121804481, 121805830, 121807436, 121808609), as in step 28 of module M00087.
Step 2: Acetoacetyl-CoA + Acetyl-CoA <=> (S)-3-Hydroxy-3-methylglutaryl-CoA. (S)-3-Hydroxy-3-methylglutaryl-CoA + CoA <=> Acetyl-CoA + H2O + Acetoacetyl-CoA (R01978, EC 2.3.3.10). Catalysed by hydroxymethylglutaryl-CoA synthase: 121744910, 121796331, 121800136, 121811337.
Step 3: (S)-3-Hydroxy-3-methylglutaryl-CoA <=> (R)-Mevalonate. (R)-Mevalonate + CoA + 2 NADP+ <=> (S)-3-Hydroxy-3-methylglutaryl-CoA + 2 NADPH + 2 H+ (R02082, EC 1.1.1.34). Catalysed by hydroxymethylglutaryl-CoA reductase (NADPH): 121746493, 121750355, 121755257, 121759913, 121761201, 121761327, 121762577, 121763864, 121763865, 121763866, 121763867, 121765864, 121792911.
Step 4: (R)-Mevalonate <=> (R)-5-Phosphomevalonate. ATP + (R)-Mevalonate <=> ADP + (R)-5-Phosphomevalonate (R02245, EC 2.7.1.36). Catalysed by mevalonate kinase: 121765029, 121793434, 121798901, 121799693.
Step 5: (R)-5-Phosphomevalonate <=> (R)-5-Diphosphomevalonate. ATP + (R)-5-Phosphomevalonate <=> ADP + (R)-5-Diphosphomevalonate (R03245, EC 2.7.4.2). Catalysed by phosphomevalonate kinase: 121767199, 121772005.
Step 6: (R)-5-Diphosphomevalonate <=> Isopentenyl diphosphate. ATP + (R)-5-Diphosphomevalonate <=> ADP + Orthophosphate + Isopentenyl diphosphate + CO2 (R01121, EC 4.1.1.33). Catalysed by diphosphomevalonate decarboxylase: 121741654, 121744706, 121773930, 121796112.
Step 7: Isopentenyl diphosphate <=> Dimethylallyl diphosphate. Reaction R01123 (121745230, 121760059, 121765734), as in step 8 of module M00096.

Tryptophan biosynthesis, chorismate => tryptophan (module M00023, complete in this genome):
Step 1: Chorismate <=> Anthranilate. Chorismate + Ammonia <=> Anthranilate + Pyruvate + H2O (R00985, EC 4.1.3.27). Catalysed by anthranilate synthase component I: 121762351, 121775095, 121777467, 121789565, 121790765, 121791752; anthranilate synthase component II: 121755691, 121757496, 121759361. Alternatively: Chorismate + L-Glutamine <=> Anthranilate + Pyruvate + L-Glutamate (R00986, EC 4.1.3.27). Catalysed by anthranilate synthase component I: 121762351, 121775095, 121777467, 121789565, 121790765, 121791752; anthranilate synthase component II: 121755691, 121757496, 121759361.
Step 2: Anthranilate <=> N-(5-Phospho-D-ribosyl)anthranilate. N-(5-Phospho-D-ribosyl)anthranilate + Diphosphate <=> Anthranilate + 5-Phospho-alpha-D-ribose 1-diphosphate (R01073, EC 2.4.2.18). Catalysed by anthranilate phosphoribosyltransferase: 121757156, 121768760, 121772455, 121785148.
Step 3: N-(5-Phospho-D-ribosyl)anthranilate <=> 1-(2-Carboxyphenylamino)-1-deoxy-D-ribulose 5-phosphate (R03509, EC 5.3.1.24). Catalysed by phosphoribosylanthranilate isomerase: 121773357, 121777348.
Step 4: 1-(2-Carboxyphenylamino)-1-deoxy-D-ribulose 5-phosphate <=> Indoleglycerol phosphate. 1-(2-Carboxyphenylamino)-1-deoxy-D-ribulose 5-phosphate <=> Indoleglycerol phosphate + CO2 + H2O (R03508, EC 4.1.1.48). Catalysed by indole-3-glycerol phosphate synthase: 121756879, 121762713, 121765248, 121787770.
Step 5: Indoleglycerol phosphate <=> L-Tryptophan. L-Serine + Indoleglycerol phosphate <=> L-Tryptophan + D-Glyceraldehyde 3-phosphate + H2O (R02722, EC 4.2.1.20). Catalysed by tryptophan synthase alpha chain: 121762511, 121765921, 121790923, 121792936, 121801977; tryptophan synthase beta chain: 121743246, 121775418, 121791413, 121805167, 121806755, 121811410; tryptophan synthase beta chain: 121768873.

Ornithine biosynthesis, glutamate => ornithine (module M00028, complete in this genome):
Step 1: L-Glutamate <=> N-Acetyl-L-glutamate. Acetyl-CoA + L-Glutamate <=> CoA + N-Acetyl-L-glutamate (R00259, EC 2.3.1.1). Catalysed by glutamate N-acetyltransferase / amino-acid N-acetyltransferase: 121748911, 121750903; amino-acid N-acetyltransferase: 121760191, 121766339, 121772763.
Step 2: N-Acetyl-L-glutamate <=> N-Acetyl-L-glutamate 5-phosphate. ATP + N-Acetyl-L-glutamate <=> ADP + N-Acetyl-L-glutamate 5-phosphate (R02649, EC 2.7.2.8). Catalysed by acetylglutamate kinase: 121794151, 121799038.
Step 3: N-Acetyl-L-glutamate 5-phosphate <=> N-Acetyl-L-glutamate 5-semialdehyde. N-Acetyl-L-glutamate 5-semialdehyde + Orthophosphate + NADP+ <=> N-Acetyl-L-glutamate 5-phosphate + NADPH + H+ (R03443, EC 1.2.1.38). Catalysed by N-acetyl-gamma-glutamyl-phosphate reductase: 121742135, 121745603.
Step 4: N-Acetyl-L-glutamate 5-semialdehyde <=> N-Acetylornithine. N-Acetylornithine + 2-Oxoglutarate <=> N-Acetyl-L-glutamate 5-semialdehyde + L-Glutamate (R02283, EC 2.6.1.11). Catalysed by acetylornithine aminotransferase: 121742527, 121745277.
Step 5: N-Acetylornithine <=> L-Ornithine. N-Acetylornithine + H2O <=> Acetate + L-Ornithine (R00669, EC 3.5.1.14, 3.5.1.16). Catalysed by acetylornithine deacetylase: 121756441, 121759435; aminoacylase: 121741959, 121745000, 121758150. Alternatively: N-Acetylornithine + L-Glutamate <=> L-Ornithine + N-Acetyl-L-glutamate (R02282, EC 2.3.1.35). Catalysed by glutamate N-acetyltransferase / amino-acid N-acetyltransferase: 121748911, 121750903.

Pyrimidine degradation, uracil => beta-alanine, thymine => 3-aminoisobutanoate (module M00046, complete in this genome):
Step 1: Uracil <=> 5,6-Dihydrouracil. 5,6-Dihydrouracil + NADP+ <=> Uracil + NADPH + H+ (R00978, EC 1.3.1.2). Catalysed by dihydropyrimidine dehydrogenase (NADP+): 121760203, 121763093, 121763637, 121787038.
Step 2: 5,6-Dihydrouracil <=> 3-Ureidopropionate. 5,6-Dihydrouracil + H2O <=> 3-Ureidopropionate (R02269, EC 3.5.2.2). Catalysed by dihydropyrimidinase: 121749038, 121751714.
Step 3: 3-Ureidopropionate <=> beta-Alanine. 3-Ureidopropionate + H2O <=> beta-Alanine + CO2 + Ammonia (R00905, EC 3.5.1.6). Catalysed by beta-ureidopropionase: 121754925, 121802446, 121805699, 121806369.
Step 4: New starting compound: Thymine <=> (R)-5,6-Dihydrothymine. (R)-5,6-Dihydrothymine + NADP+ <=> Thymine + NADPH + H+ (R01415, EC 1.3.1.2). Catalysed by dihydropyrimidine dehydrogenase (NADP+): 121760203, 121763093, 121763637, 121787038.
Step 5: (R)-5,6-Dihydrothymine <=> (R)-3-Ureidoisobutyrate. (R)-5,6-Dihydrothymine + H2O <=> (R)-3-Ureidoisobutyrate (R03055, EC 3.5.2.2). Catalysed by dihydropyrimidinase: 121749038, 121751714.
Step 6: (R)-3-Ureidoisobutyrate <=> (R)-3-Amino-2-methylpropanoate. (R)-3-Ureidoisobutyrate + H2O <=> (R)-3-Amino-2-methylpropanoate + CO2 + Ammonia (R04666, EC 3.5.1.6). Catalysed by beta-ureidopropionase: 121754925, 121802446, 121805699, 121806369.

Glyoxylate cycle (module M00012, complete in this genome):
Step 1: Acetyl-CoA + Oxaloacetate <=> Citrate. Reaction R00351 (121756534, 121759346, 121777656, 121804813, 121805111, 121808545, 121809548), as in step 1 of module M00010.
Step 2: Citrate <=> cis-Aconitate. Reaction R01325 (121743720, 121755180, 121758955, 121773951, 121777160), as in step 2 of module M00010.
Step 3: cis-Aconitate <=> Isocitrate. Reaction R01900 (121743720, 121755180, 121758955, 121773951, 121777160), as in step 2 of module M00010.
Step 4: Isocitrate <=> Glyoxylate. Isocitrate <=> Succinate + Glyoxylate (R00479, EC 4.1.3.1). Catalysed by isocitrate/methylisocitrate lyase: 121754167, 121758237, 121810909.
Step 5: Acetyl-CoA + Glyoxylate <=> (S)-Malate. (S)-Malate + CoA <=> Acetyl-CoA + H2O + Glyoxylate (R00472, EC 2.3.3.9). Catalysed by malate synthase: 121783687, 121787809, 121805115.
Step 6: (S)-Malate <=> Oxaloacetate. (S)-Malate + NAD+ <=> Oxaloacetate + NADH + H+ (R00342, EC 1.1.1.37). Catalysed by malate dehydrogenase: 121745115, 121751942, 121789165, 121802209, 121802431, 121806229, 121808572, 121811310; malate dehydrogenase: 121761888, 121773209, 121773289, 121774232, 121775998, 121777284, 121780294, 121782869, 121785006, 121786070, 121802610, 121803934, 121805371, 121806703.

C4-dicarboxylic acid cycle, NAD - malic enzyme type (module M00171, complete in this genome):
Step 1: Phosphoenolpyruvate <=> Oxaloacetate. Orthophosphate + Oxaloacetate <=> H2O + Phosphoenolpyruvate + CO2 (R00345, EC 4.1.1.31). Catalysed by phosphoenolpyruvate carboxylase: 121741783, 121744283, 121757026, PPC4 (121768063), 121768276, 121770805, 121775059, 121777107, 121802665, 121809756.
Step 2: Oxaloacetate <=> L-Aspartate. L-Aspartate + 2-Oxoglutarate <=> Oxaloacetate + L-Glutamate (R00355, EC 2.6.1.1). Catalysed by aspartate aminotransferase, chloroplastic: 121752423, 121785040; aspartate aminotransferase, cytoplasmic: 121741463, 121744554, 121804808, 121808470; aspartate aminotransferase, mitochondrial: 121804567, 121807215.
Step 3: L-Aspartate <=> Oxaloacetate. Reaction R00355 (121752423, 121785040, 121741463, 121744554, 121804808, 121808470, 121804567, 121807215), as in step 2 of module M00171.
Step 4: Oxaloacetate <=> (S)-Malate. Reaction R00342 (121745115, 121751942, 121789165, 121802209, 121802431, 121806229, 121808572, 121811310, 121761888, 121773209, 121773289, 121774232, 121775998, 121777284, 121780294, 121782869, 121785006, 121786070, 121802610, 121803934, 121805371, 121806703), as in step 6 of module M00012.
Step 5: (S)-Malate <=> Pyruvate. (S)-Malate + NAD+ <=> Pyruvate + CO2 + NADH + H+ (R00214, EC 1.1.1.39). Catalysed by malate dehydrogenase (decarboxylating): 121752213, 121752219, 121784963, 121792605, 121794541, 121795196, 121798772.
Step 6: Pyruvate <=> L-Alanine. L-Alanine + 2-Oxoglutarate <=> Pyruvate + L-Glutamate (R00258, EC 2.6.1.2). Catalysed by alanine transaminase: 121741509, 121744794, 121771792, 121794135, 121801166; glutamate--glyoxylate aminotransferase: 121768294, 121768295, 121771524, 121771525.
Step 7: L-Alanine <=> Pyruvate. Reaction R00258 (121741509, 121744794, 121771792, 121794135, 121801166, 121768294, 121768295, 121771524, 121771525), as in step 6 of module M00171.
Step 8: Pyruvate <=> Phosphoenolpyruvate. ATP + Pyruvate + Orthophosphate <=> AMP + Phosphoenolpyruvate + Diphosphate (R00206, EC 2.7.9.1). Catalysed by pyruvate, orthophosphate dikinase: 121795898, 121801270.

Pyrimidine deoxyribonucleotide biosynthesis, UDP => dTTP (module M00938, complete in this genome):
Step 1: UDP <=> dUDP. Reaction R02018 (121775503, 121777994, 121746629, 121750937, 121768355, 121772541, 121780815), as in step 7 of module M00053.
Step 2: dUDP <=> dUTP. Reaction R02331 (121752057, 121764758, 121767793, 121771139, 121774668, 121777768, 121780223, 121780561, 121782968, 121785406, 121788084, 121792598), as in step 8 of module M00053.
Step 3: dUTP <=> dUMP. dUTP + H2O <=> dUMP + Diphosphate (R02100, EC 3.6.1.23). Catalysed by dUTP diphosphatase: 121755337, 121757260, 121757313, 121767403.
Step 4: dUMP <=> dTMP. dUMP + 5,10-Methylenetetrahydrofolate <=> Dihydrofolate + dTMP (R02101, EC 2.1.1.45). Catalysed by dihydrofolate reductase / thymidylate synthase: 121753989, 121758822.
Step 5: dTMP <=> dTDP. ATP + dTMP <=> ADP + dTDP (R02094, EC 2.7.4.9). Catalysed by dTMP kinase: 121743044, 121796364, 121799173.
Step 6: dTDP <=> dTTP. ATP + dTDP <=> ADP + dTTP (R02093, EC 2.7.4.6). Catalysed by nucleoside-diphosphate kinase: 121752057, 121764758, 121767793, 121771139, 121774668, 121777768, 121780223, 121780561, 121782968, 121785406, 121788084, 121792598.

Thiamine biosynthesis, plants, AIR (+ NAD+) => TMP/thiamine/TPP (module M00897, complete in this genome):
Step 1: Glycine + NAD+ <=> ADP-5-ethyl-4-methylthiazole-2-carboxylate. NAD+ + Glycine + [Protein]-L-cysteine <=> ADP-5-ethyl-4-methylthiazole-2-carboxylate + Nicotinamide + [Protein]-dehydroalanine + 3 H2O (R10685, EC 2.4.2.60). Catalysed by cysteine-dependent adenosine diphosphate thiazole synthase: 121740783, 121742722, 121743409, 121757713, 121775363, 121800880.
Step 2: ADP-5-ethyl-4-methylthiazole-2-carboxylate <=> 2-(2-Carboxy-4-methylthiazol-5-yl)ethyl phosphate. Reaction R10711. No gene is listed for this step.
Step 3: New starting compound: Aminoimidazole ribotide <=> 4-Amino-2-methyl-5-(phosphooxymethyl)pyrimidine. Aminoimidazole ribotide + S-Adenosyl-L-methionine <=> 4-Amino-2-methyl-5-(phosphooxymethyl)pyrimidine + 5'-Deoxyadenosine + L-Methionine + Formate + CO (R03472, EC 4.1.99.17). Catalysed by phosphomethylpyrimidine synthase: 121761796, 121764674, 121784023.
Step 4: 4-Amino-2-methyl-5-(phosphooxymethyl)pyrimidine <=> 4-Amino-5-hydroxymethyl-2-methylpyrimidine diphosphate. ATP + 4-Amino-2-methyl-5-(phosphooxymethyl)pyrimidine <=> ADP + 4-Amino-5-hydroxymethyl-2-methylpyrimidine diphosphate (R04509, EC 2.7.4.7). Catalysed by hydroxymethylpyrimidine kinase / phosphomethylpyrimidine kinase / thiamine-phosphate diphosphorylase: TH1 (121767473).
Step 5: 4-Amino-5-hydroxymethyl-2-methylpyrimidine diphosphate + 2-(2-Carboxy-4-methylthiazol-5-yl)ethyl phosphate <=> Thiamin monophosphate. 4-Amino-5-hydroxymethyl-2-methylpyrimidine diphosphate + 2-(2-Carboxy-4-methylthiazol-5-yl)ethyl phosphate <=> Thiamin monophosphate + Diphosphate + CO2 (R10712, EC 2.5.1.3). Catalysed by hydroxymethylpyrimidine kinase / phosphomethylpyrimidine kinase / thiamine-phosphate diphosphorylase: TH1.
Step 6: Thiamin monophosphate <=> Thiamine. Thiamin monophosphate + H2O <=> Thiamine + Orthophosphate (R02135, EC 3.1.3.100). Catalysed by ribosome biogenesis GTPase / thiamine phosphate phosphatase: 121805287, 121809266; thiamine phosphate phosphatase / amino-HMP aminohydrolase: 121752127, 121783582, 121794392, 121798646.
Step 7: Thiamine <=> Thiamin diphosphate. ATP + Thiamine <=> AMP + Thiamin diphosphate (R00619, EC 2.7.6.2). Catalysed by thiamine pyrophosphokinase: 121742733, 121745609.

Guanine ribonucleotide biosynthesis, IMP => GDP,GTP (module M00050, complete in this genome):
Step 1: IMP <=> Xanthosine 5'-phosphate. IMP + NAD+ + H2O <=> Xanthosine 5'-phosphate + NADH + H+ (R01130, EC 1.1.1.205). Catalysed by IMP dehydrogenase: 121745119, 121774694, 121777195, 121786449.
Step 2: Xanthosine 5'-phosphate <=> GMP. ATP + Xanthosine 5'-phosphate + Ammonia <=> AMP + Diphosphate + GMP (R01230, EC 6.3.5.2). Catalysed by GMP synthase (glutamine-hydrolysing): 121779876, 121782383. Alternatively: ATP + Xanthosine 5'-phosphate + L-Glutamine + H2O <=> AMP + Diphosphate + GMP + L-Glutamate (R01231, EC 6.3.5.2). Catalysed by GMP synthase (glutamine-hydrolysing): 121779876, 121782383.
Step 3: GMP <=> GDP. ATP + GMP <=> ADP + GDP (R00332, EC 2.7.4.8). Catalysed by guanylate kinase: 121748634, 121750215, 121768263, 121772077, 121783513, 121797116, 121798735, 121808387.
Step 4: GDP <=> GTP. ATP + GDP <=> ADP + GTP (R00330, EC 2.7.4.6). Catalysed by nucleoside-diphosphate kinase: 121752057, 121764758, 121767793, 121771139, 121774668, 121777768, 121780223, 121780561, 121782968, 121785406, 121788084, 121792598.

Pyrimidine ribonucleotide biosynthesis, UMP => UDP/UTP,CDP/CTP (module M00052, complete in this genome):
Step 1: UMP <=> UDP. ATP + UMP <=> ADP + UDP (R00158, EC 2.7.4.14, 2.7.4.22). Catalysed by uridylate kinase: 121777733; UMP-CMP kinase: 121743051, 121752177, 121752245, 121774063, 121777549, 121779653, 121782613, 121790823, 121792608, 121804408, 121808404, 121811074.
Step 2: UDP <=> UTP. ATP + UDP <=> ADP + UTP (R00156, EC 2.7.4.6). Catalysed by nucleoside-diphosphate kinase: 121752057, 121764758, 121767793, 121771139, 121774668, 121777768, 121780223, 121780561, 121782968, 121785406, 121788084, 121792598.
Step 3: UTP <=> CTP. ATP + UTP + Ammonia <=> ADP + Orthophosphate + CTP (R00571, EC 6.3.4.2). Catalysed by CTP synthase: 121741800, 121745262, 121775536, 121777933. Alternatively: ATP + UTP + L-Glutamine + H2O <=> ADP + Orthophosphate + CTP + L-Glutamate (R00573, EC 6.3.4.2). Catalysed by CTP synthase: 121741800, 121745262, 121775536, 121777933.
Step 4: CTP <=> CDP. ATP + CDP <=> ADP + CTP (R00570, EC 2.7.4.6). Catalysed by nucleoside-diphosphate kinase: 121752057, 121764758, 121767793, 121771139, 121774668, 121777768, 121780223, 121780561, 121782968, 121785406, 121788084, 121792598.

Flavanone biosynthesis, phenylalanine => naringenin (module M00137, complete in this genome):
Step 1: L-Phenylalanine <=> trans-Cinnamate. Reaction R00697 (121748231, 121748279, 121787281, 121792223, 121795447, 121799006), as in step 1 of module M00039.
Step 2: trans-Cinnamate <=> 4-Coumarate. Reaction R02253 (121746400, 121746402, 121762481, 121765928, 121787542, 121787848), as in step 2 of module M00039.
Step 3: 4-Coumarate <=> p-Coumaroyl-CoA. Reaction R01616 (121741107, 121742024, 121742999, 121745006, 121748855, 121750221, 121751241, 121761224, 121764022, 121779380, 121780536, 121781453, 121781968, 121783754, 121790588, 121791254, 121794624, 121795756, 121798370, 121802256, 121802833, 121804700, 121806031, 121806271, 121808122), as in step 4 of module M00039.
Step 4: p-Coumaroyl-CoA <=> Naringenin chalcone. p-Coumaroyl-CoA + 3 Malonyl-CoA <=> Naringenin chalcone + 4 CoA + 3 CO2 (R01613, EC 2.3.1.74). Catalysed by chalcone synthase: 121796009, 121796010, 121799715, 121808330, 121808642.
Step 5: Naringenin chalcone <=> Naringenin. Naringenin <=> Naringenin chalcone (R02446, EC 5.5.1.6). Catalysed by chalcone isomerase: CHIL (121743041), 121781213, 121792913.
